One subsystem of 4A10 (sirno/niche_expansion_data), a genome-scale metabolic model of an organism or community that the file does not name: 4 reactions and 5 genes.
The model file names no subsystems; reactions are grouped by the subsystem or pathway that their identifiers have in BiGG, VMH, KEGG or MetaCyc, so a group may be only a fragment of its pathway.

1. FRD5, EC 1.3.99.1
   Fumarate + Menaquinol 6 → Succinate + Menaquinone 6  (cytosol)

2. Pyruvate carboxylase, EC 6.4.1.1
   ATP + Bicarbonate + Pyruvate → ADP + H+ + Oxaloacetate + Phosphate  (cytosol)
   Genes: SEED_fig_1060_7_peg_3935

3. Pyruvate dehydrogenase (dihydrolipoamide dehydrogenase) reversible, EC 1.8.1.4
   NAD+ + Dihydrolipoamide → H+ + NADH + Lipoamide  (cytosol)
   Genes: SEED_fig_1060_7_peg_1665 or SEED_fig_1060_7_peg_3499 or SEED_fig_1060_7_peg_3627

4. Oxoglutarate dehydrogenase (lipoamide), EC 1.2.4.2
   2-Oxoglutarate + H+ + Lipoamide ⇌ CO2 + S Succinyldihydrolipoamide  (cytosol)
   Genes: SEED_fig_1060_7_peg_1662

Genes: SEED_fig_1060_7_peg_1662, SEED_fig_1060_7_peg_3935, SEED_fig_1060_7_peg_1665, SEED_fig_1060_7_peg_3499, SEED_fig_1060_7_peg_3627

Subsystem: TCA cycle